# Biosynthesis of secondary metabolites - Helicobacter enhydrae (part 1 of 2)
KEGG pathway het01110
Organism: Helicobacter enhydrae (Prokaryotes > Bacteria > Campylobacterota > Helicobacter)
Derived from the reference map by orthology, which does not show that the pathway is active here.
Class: Pathway map

[Shikimate pathway, phosphoenolpyruvate + erythrose-4P => chorismate (module M00022, complete in this genome)]
1. Phosphoenolpyruvate + D-Erythrose 4-phosphate <=> 2-Dehydro-3-deoxy-D-arabino-heptonate 7-phosphate. Phosphoenolpyruvate + D-Erythrose 4-phosphate + H2O <=> 2-Dehydro-3-deoxy-D-arabino-heptonate 7-phosphate + Orthophosphate (R01826, EC 2.5.1.54). Catalysed by 3-deoxy-7-phosphoheptulonate synthase: BBW65_00190.
2. 2-Dehydro-3-deoxy-D-arabino-heptonate 7-phosphate <=> 3-Dehydroquinate. 2-Dehydro-3-deoxy-D-arabino-heptonate 7-phosphate <=> 3-Dehydroquinate + Orthophosphate (R03083, EC 4.2.3.4). Catalysed by 3-dehydroquinate synthase: BBW65_00580.
3. 3-Dehydroquinate <=> 3-Dehydroshikimate. 3-Dehydroquinate <=> 3-Dehydroshikimate + H2O (R03084, EC 4.2.1.10). Catalysed by 3-dehydroquinate dehydratase II: BBW65_01770.
4. 3-Dehydroshikimate <=> Shikimate. Shikimate + NADP+ <=> 3-Dehydroshikimate + NADPH + H+ (R02413, EC 1.1.1.25). Catalysed by shikimate dehydrogenase: BBW65_03805.
5. Shikimate <=> Shikimate 3-phosphate. ATP + Shikimate <=> ADP + Shikimate 3-phosphate (R02412, EC 2.7.1.71). Catalysed by shikimate kinase: BBW65_07515.
6. Shikimate 3-phosphate <=> 5-O-(1-Carboxyvinyl)-3-phosphoshikimate. Phosphoenolpyruvate + Shikimate 3-phosphate <=> Orthophosphate + 5-O-(1-Carboxyvinyl)-3-phosphoshikimate (R03460, EC 2.5.1.19). Catalysed by 3-phosphoshikimate 1-carboxyvinyltransferase: BBW65_02790.
7. 5-O-(1-Carboxyvinyl)-3-phosphoshikimate <=> Chorismate. 5-O-(1-Carboxyvinyl)-3-phosphoshikimate <=> Chorismate + Orthophosphate (R01714, EC 4.2.3.5). Catalysed by chorismate synthase: BBW65_05885.

[Threonine biosynthesis, aspartate => homoserine => threonine (module M00018, complete in this genome)]
1. L-Aspartate <=> 4-Phospho-L-aspartate. ATP + L-Aspartate <=> ADP + 4-Phospho-L-aspartate (R00480, EC 2.7.2.4). Catalysed by aspartate kinase: BBW65_06855.
2. 4-Phospho-L-aspartate <=> L-Aspartate 4-semialdehyde. L-Aspartate 4-semialdehyde + Orthophosphate + NADP+ <=> 4-Phospho-L-aspartate + NADPH + H+ (R02291, EC 1.2.1.11). Catalysed by aspartate-semialdehyde dehydrogenase: BBW65_06100.
3. L-Aspartate 4-semialdehyde <=> L-Homoserine. L-Homoserine + NAD+ <=> L-Aspartate 4-semialdehyde + NADH + H+ (R01773, EC 1.1.1.3). Catalysed by homoserine dehydrogenase: BBW65_04375. Alternatively: L-Homoserine + NADP+ <=> L-Aspartate 4-semialdehyde + NADPH + H+ (R01775, EC 1.1.1.3). Catalysed by homoserine dehydrogenase: BBW65_04375.
4. L-Homoserine <=> O-Phospho-L-homoserine. ATP + L-Homoserine <=> ADP + O-Phospho-L-homoserine (R01771, EC 2.7.1.39). Catalysed by homoserine kinase: BBW65_04610.
5. O-Phospho-L-homoserine <=> L-Threonine. O-Phospho-L-homoserine + H2O <=> L-Threonine + Orthophosphate (R01466, EC 4.2.3.1). Catalysed by threonine synthase: BBW65_03255.

[Riboflavin biosynthesis, plants and bacteria, GTP => riboflavin/FMN/FAD (module M00125, partly present)]
1. GTP <=> 2,5-Diamino-6-(5-phospho-D-ribosylamino)pyrimidin-4(3H)-one. GTP + 4 H2O <=> Formate + 2,5-Diamino-6-(5-phospho-D-ribosylamino)pyrimidin-4(3H)-one + 2 Orthophosphate (R00425, EC 3.5.4.25). Catalysed by GTP cyclohydrolase II: BBW65_01500; 3,4-dihydroxy 2-butanone 4-phosphate synthase / GTP cyclohydrolase II: BBW65_04115.
2. 2,5-Diamino-6-(5-phospho-D-ribosylamino)pyrimidin-4(3H)-one <=> 5-Amino-6-(5'-phosphoribosylamino)uracil. 2,5-Diamino-6-(5-phospho-D-ribosylamino)pyrimidin-4(3H)-one + H2O <=> 5-Amino-6-(5'-phosphoribosylamino)uracil + Ammonia (R03459, EC 3.5.4.26). Catalysed by diaminohydroxyphosphoribosylaminopyrimidine deaminase / 5-amino-6-(5-phosphoribosylamino)uracil reductase: BBW65_01920.
3. 5-Amino-6-(5'-phosphoribosylamino)uracil <=> 5-Amino-6-(5'-phospho-D-ribitylamino)uracil. 5-Amino-6-(5'-phospho-D-ribitylamino)uracil + NADP+ <=> 5-Amino-6-(5'-phosphoribosylamino)uracil + NADPH + H+ (R03458, EC 1.1.1.193). Catalysed by diaminohydroxyphosphoribosylaminopyrimidine deaminase / 5-amino-6-(5-phosphoribosylamino)uracil reductase: BBW65_01920.
4. 5-Amino-6-(5'-phospho-D-ribitylamino)uracil <=> 5-Amino-6-(1-D-ribitylamino)uracil. Reaction R07280. No gene is listed for this step.
5. New starting compound: D-Ribulose 5-phosphate <=> L-3,4-Dihydroxybutan-2-one 4-phosphate. D-Ribulose 5-phosphate <=> L-3,4-Dihydroxybutan-2-one 4-phosphate + Formate (R07281, EC 4.1.99.12). Catalysed by 3,4-dihydroxy 2-butanone 4-phosphate synthase / GTP cyclohydrolase II: BBW65_04115.
6. 5-Amino-6-(1-D-ribitylamino)uracil + L-3,4-Dihydroxybutan-2-one 4-phosphate <=> 6,7-Dimethyl-8-(D-ribityl)lumazine. 5-Amino-6-(1-D-ribitylamino)uracil + L-3,4-Dihydroxybutan-2-one 4-phosphate <=> 6,7-Dimethyl-8-(D-ribityl)lumazine + 2 H2O + Orthophosphate (R04457, EC 2.5.1.78). Catalysed by 6,7-dimethyl-8-ribityllumazine synthase: BBW65_03895.
7. 6,7-Dimethyl-8-(D-ribityl)lumazine <=> Riboflavin. 2 6,7-Dimethyl-8-(D-ribityl)lumazine <=> Riboflavin + 5-Amino-6-(1-D-ribitylamino)uracil (R00066, EC 2.5.1.9). Catalysed by riboflavin synthase: BBW65_01640.
8. Riboflavin <=> FMN. ATP + Riboflavin <=> ADP + FMN (R00549, EC 2.7.1.26). Catalysed by riboflavin kinase / FMN adenylyltransferase: BBW65_07405.
9. FMN <=> FAD. ATP + FMN <=> Diphosphate + FAD (R00161, EC 2.7.7.2). Catalysed by riboflavin kinase / FMN adenylyltransferase: BBW65_07405.

[Heme biosynthesis, plants and bacteria, glutamate => heme (module M00121, partly present)]
1. L-Glutamate <=> L-Glutamyl-tRNA(Glu). tRNA(Glu) + L-Glutamate + ATP <=> L-Glutamyl-tRNA(Glu) + Diphosphate + AMP (R05578, EC 6.1.1.17). Catalysed by glutamyl-tRNA synthetase: BBW65_03100.
2. L-Glutamyl-tRNA(Glu) <=> (S)-4-Amino-5-oxopentanoate. L-Glutamyl-tRNA(Glu) + NADPH + H+ <=> (S)-4-Amino-5-oxopentanoate + tRNA(Glu) + NADP+ (R04109, EC 1.2.1.70). Catalysed by glutamyl-tRNA reductase: BBW65_01035.
3. (S)-4-Amino-5-oxopentanoate <=> 5-Aminolevulinate. 5-Aminolevulinate <=> (S)-4-Amino-5-oxopentanoate (R02272, EC 5.4.3.8). Catalysed by glutamate-1-semialdehyde 2,1-aminomutase: BBW65_02220, BBW65_04025.
4. 5-Aminolevulinate <=> Porphobilinogen. 2 5-Aminolevulinate <=> Porphobilinogen + 2 H2O (R00036, EC 4.2.1.24). Catalysed by porphobilinogen synthase: BBW65_02390.
5. Porphobilinogen <=> Hydroxymethylbilane. 4 Porphobilinogen + H2O <=> Hydroxymethylbilane + 4 Ammonia (R00084, EC 2.5.1.61). Catalysed by hydroxymethylbilane synthase: BBW65_01050.
6. Hydroxymethylbilane <=> Uroporphyrinogen III. Reaction R03165. No gene is listed for this step.
7. Uroporphyrinogen III <=> Coproporphyrinogen III. Uroporphyrinogen III <=> Coproporphyrinogen III + 4 CO2 (R03197, EC 4.1.1.37). Catalysed by uroporphyrinogen decarboxylase: BBW65_06120.
8. Coproporphyrinogen III <=> Protoporphyrinogen IX. Coproporphyrinogen III + 2 S-Adenosyl-L-methionine <=> Protoporphyrinogen IX + 2 CO2 + 2 L-Methionine + 2 5'-Deoxyadenosine (R06895, EC 1.3.98.3). Catalysed by oxygen-independent coproporphyrinogen III oxidase: BBW65_01475.
9. Protoporphyrinogen IX => Protoporphyrin. Protoporphyrinogen IX + 3 Acceptor <=> Protoporphyrin + 3 Reduced acceptor (R12605, EC 1.3.99.-). Catalysed by protoporphyrinogen IX oxidase: BBW65_06770.
10. Protoporphyrin <=> Heme. Protoporphyrin + Fe2+ <=> Heme + 2 H+ (R00310, EC 4.98.1.1). Catalysed by protoporphyrin/coproporphyrin ferrochelatase: BBW65_06260.

[C5 isoprenoid biosynthesis, non-mevalonate pathway (module M00096, partly present)]
1. D-Glyceraldehyde 3-phosphate + Pyruvate <=> 1-Deoxy-D-xylulose 5-phosphate. Pyruvate + D-Glyceraldehyde 3-phosphate <=> 1-Deoxy-D-xylulose 5-phosphate + CO2 (R05636, EC 2.2.1.7). Catalysed by 1-deoxy-D-xylulose-5-phosphate synthase: BBW65_00360.
2. 1-Deoxy-D-xylulose 5-phosphate <=> 2-C-Methyl-D-erythritol 4-phosphate. 2-C-Methyl-D-erythritol 4-phosphate + NADP+ <=> 1-Deoxy-D-xylulose 5-phosphate + NADPH + H+ (R05688, EC 1.1.1.267). Catalysed by 1-deoxy-D-xylulose-5-phosphate reductoisomerase: BBW65_07480.
3. 2-C-Methyl-D-erythritol 4-phosphate <=> 4-(Cytidine 5'-diphospho)-2-C-methyl-D-erythritol. 2-C-Methyl-D-erythritol 4-phosphate + CTP <=> 4-(Cytidine 5'-diphospho)-2-C-methyl-D-erythritol + Diphosphate (R05633, EC 2.7.7.60). Catalysed by 2-C-methyl-D-erythritol 4-phosphate cytidylyltransferase / 2-C-methyl-D-erythritol 2,4-cyclodiphosphate synthase: BBW65_07355.
4. 4-(Cytidine 5'-diphospho)-2-C-methyl-D-erythritol <=> 2-Phospho-4-(cytidine 5'-diphospho)-2-C-methyl-D-erythritol. 4-(Cytidine 5'-diphospho)-2-C-methyl-D-erythritol + ATP <=> 2-Phospho-4-(cytidine 5'-diphospho)-2-C-methyl-D-erythritol + ADP (R05634, EC 2.7.1.148). Catalysed by 4-diphosphocytidyl-2-C-methyl-D-erythritol kinase: BBW65_01890.
5. 2-Phospho-4-(cytidine 5'-diphospho)-2-C-methyl-D-erythritol <=> 2-C-Methyl-D-erythritol 2,4-cyclodiphosphate. 2-Phospho-4-(cytidine 5'-diphospho)-2-C-methyl-D-erythritol <=> 2-C-Methyl-D-erythritol 2,4-cyclodiphosphate + CMP (R05637, EC 4.6.1.12). Catalysed by 2-C-methyl-D-erythritol 4-phosphate cytidylyltransferase / 2-C-methyl-D-erythritol 2,4-cyclodiphosphate synthase: BBW65_07355.
6. 2-C-Methyl-D-erythritol 2,4-cyclodiphosphate <=> 1-Hydroxy-2-methyl-2-butenyl 4-diphosphate. 2-C-Methyl-D-erythritol 2,4-cyclodiphosphate + 2 Reduced ferredoxin <=> 1-Hydroxy-2-methyl-2-butenyl 4-diphosphate + H2O + 2 Oxidized ferredoxin (R08689, EC 1.17.7.1). Catalysed by (E)-4-hydroxy-3-methylbut-2-enyl-diphosphate synthase: BBW65_00920. Alternatively: 1-Hydroxy-2-methyl-2-butenyl 4-diphosphate + H2O + Oxidized flavodoxin <=> 2-C-Methyl-D-erythritol 2,4-cyclodiphosphate + Reduced flavodoxin (R10859, EC 1.17.7.3). Catalysed by (E)-4-hydroxy-3-methylbut-2-enyl-diphosphate synthase: BBW65_00920.
7. 1-Hydroxy-2-methyl-2-butenyl 4-diphosphate <=> Isopentenyl diphosphate. 1-Hydroxy-2-methyl-2-butenyl 4-diphosphate + 2 Reduced ferredoxin + 2 H+ <=> Isopentenyl diphosphate + 2 Oxidized ferredoxin + H2O (R05884, EC 1.17.7.4). Catalysed by 4-hydroxy-3-methylbut-2-en-1-yl diphosphate reductase: BBW65_02795.
8. Isopentenyl diphosphate <=> Dimethylallyl diphosphate. Reaction R01123. No gene is listed for this step.

[Lysine biosynthesis, DAP aminotransferase pathway, aspartate => lysine (module M00527, partly present)]
1. L-Aspartate <=> 4-Phospho-L-aspartate. Reaction R00480 (BBW65_06855), as in step 1 of module M00018.
2. 4-Phospho-L-aspartate <=> L-Aspartate 4-semialdehyde. Reaction R02291 (BBW65_06100), as in step 2 of module M00018.
3. L-Aspartate 4-semialdehyde <=> (2S,4S)-4-Hydroxy-2,3,4,5-tetrahydrodipicolinate. L-Aspartate 4-semialdehyde + Pyruvate <=> (2S,4S)-4-Hydroxy-2,3,4,5-tetrahydrodipicolinate + H2O (R10147, EC 4.3.3.7). Catalysed by 4-hydroxy-tetrahydrodipicolinate synthase: BBW65_03705.
4. (2S,4S)-4-Hydroxy-2,3,4,5-tetrahydrodipicolinate <=> 2,3,4,5-Tetrahydrodipicolinate. 2,3,4,5-Tetrahydrodipicolinate + NAD+ + H2O <=> (2S,4S)-4-Hydroxy-2,3,4,5-tetrahydrodipicolinate + NADH + H+ (R04198, EC 1.17.1.8). Catalysed by 4-hydroxy-tetrahydrodipicolinate reductase: BBW65_04355. Alternatively: 2,3,4,5-Tetrahydrodipicolinate + NADP+ + H2O <=> (2S,4S)-4-Hydroxy-2,3,4,5-tetrahydrodipicolinate + NADPH + H+ (R04199, EC 1.17.1.8). Catalysed by 4-hydroxy-tetrahydrodipicolinate reductase: BBW65_04355.
5. 2,3,4,5-Tetrahydrodipicolinate <=> LL-2,6-Diaminoheptanedioate. Reaction R07613. No gene is listed for this step.
6. LL-2,6-Diaminoheptanedioate <=> meso-2,6-Diaminoheptanedioate (R02735, EC 5.1.1.7). Catalysed by diaminopimelate epimerase: BBW65_00685.
7. meso-2,6-Diaminoheptanedioate <=> L-Lysine. meso-2,6-Diaminoheptanedioate <=> L-Lysine + CO2 (R00451, EC 4.1.1.20). Catalysed by diaminopimelate decarboxylase: BBW65_01565.

[Ornithine-ammonia cycle (module M00978, partly present)]
1. Ammonia <=> L-Glutamine. ATP + L-Glutamate + Ammonia <=> ADP + Orthophosphate + L-Glutamine (R00253, EC 6.3.1.2). Catalysed by glutamine synthetase: BBW65_00840.
2. L-Glutamine <=> Carbamoyl phosphate. 2 ATP + L-Glutamine + HCO3- + H2O <=> 2 ADP + Orthophosphate + L-Glutamate + Carbamoyl phosphate (R00575, EC 6.3.5.5). Catalysed by carbamoyl-phosphate synthase large subunit: BBW65_00700; carbamoyl-phosphate synthase small subunit: BBW65_06545.
3. Carbamoyl phosphate <=> L-Citrulline. Carbamoyl phosphate + L-Ornithine <=> Orthophosphate + L-Citrulline (R01398, EC 2.1.3.3). Catalysed by ornithine carbamoyltransferase: BBW65_01465.
4. L-Citrulline <=> N-(L-Arginino)succinate. ATP + L-Citrulline + L-Aspartate <=> AMP + Diphosphate + N-(L-Arginino)succinate (R01954, EC 6.3.4.5). Catalysed by argininosuccinate synthase: BBW65_03780.
5. N-(L-Arginino)succinate <=> L-Arginine. N-(L-Arginino)succinate <=> Fumarate + L-Arginine (R01086, EC 4.3.2.1). Catalysed by argininosuccinate lyase: BBW65_06765.
6. L-Arginine <=> CO2 + Ammonia. Reaction R13308. No gene is listed for this step.

[Pantothenate biosynthesis, valine/L-aspartate => pantothenate (module M00119, partly present)]
1. L-Valine <=> 3-Methyl-2-oxobutanoic acid. Reaction R01214. No gene is listed for this step.
2. 3-Methyl-2-oxobutanoic acid <=> 2-Dehydropantoate. 5,10-Methylenetetrahydrofolate + 3-Methyl-2-oxobutanoic acid + H2O <=> Tetrahydrofolate + 2-Dehydropantoate (R01226, EC 2.1.2.11). Catalysed by 3-methyl-2-oxobutanoate hydroxymethyltransferase: BBW65_05890.
3. 2-Dehydropantoate <=> (R)-Pantoate. Reaction R02472. No gene is listed for this step.
4. New starting compound: L-Aspartate <=> beta-Alanine. L-Aspartate <=> beta-Alanine + CO2 (R00489, EC 4.1.1.11). Catalysed by aspartate 1-decarboxylase: BBW65_00295.
5. (R)-Pantoate + beta-Alanine <=> Pantothenate. ATP + (R)-Pantoate + beta-Alanine <=> AMP + Diphosphate + Pantothenate (R02473, EC 6.3.2.1). Catalysed by pantoate--beta-alanine ligase: BBW65_03910.

[C10-C20 isoprenoid biosynthesis, bacteria (module M00364, partly present)]
1. Dimethylallyl diphosphate + Isopentenyl diphosphate <=> Geranyl diphosphate. Dimethylallyl diphosphate + Isopentenyl diphosphate <=> Diphosphate + Geranyl diphosphate (R01658, EC 2.5.1.1). Catalysed by farnesyl diphosphate synthase: BBW65_00280.
2. Geranyl diphosphate + Isopentenyl diphosphate <=> trans,trans-Farnesyl diphosphate. Geranyl diphosphate + Isopentenyl diphosphate <=> Diphosphate + trans,trans-Farnesyl diphosphate (R02003, EC 2.5.1.10). Catalysed by farnesyl diphosphate synthase: BBW65_00280.
3. trans,trans-Farnesyl diphosphate + Isopentenyl diphosphate <=> Geranylgeranyl diphosphate. Reaction R02061. No gene is listed for this step.

[dTDP-L-Rha biosynthesis, Glc-1P => dTDP-L-Rha (module M00793, partly present)]
1. D-Glucose 1-phosphate <=> dTDP-glucose. dTTP + D-Glucose 1-phosphate <=> Diphosphate + dTDP-glucose (R02328, EC 2.7.7.24). Catalysed by glucose-1-phosphate thymidylyltransferase: BBW65_04075.
2. dTDP-glucose <=> dTDP-4-oxo-6-deoxy-D-glucose. dTDP-glucose <=> dTDP-4-oxo-6-deoxy-D-glucose + H2O (R06513, EC 4.2.1.46). Catalysed by dTDP-glucose 4,6-dehydratase: BBW65_04080.
3. dTDP-4-oxo-6-deoxy-D-glucose <=> dTDP-4-dehydro-beta-L-rhamnose. Reaction R06514. No gene is listed for this step.
4. dTDP-4-dehydro-beta-L-rhamnose <=> dTDP-L-rhamnose. Reaction R02777. No gene is listed for this step.

[Further reactions]
trans-Anhydromevalonate 5-phosphate <=> Isopentenyl phosphate. trans-Anhydromevalonate 5-phosphate <=> Isopentenyl phosphate + CO2 (R12895, EC 4.1.1.126). Catalysed by flavin prenyltransferase: BBW65_06695.
(S)-2-Acetolactate <=> 3-Hydroxy-3-methyl-2-oxobutanoic acid (R05071, EC 1.1.1.86). Catalysed by ketol-acid reductoisomerase: BBW65_05005.
3-Hydroxy-3-methyl-2-oxobutanoic acid <=> (R)-2,3-Dihydroxy-3-methylbutanoate. (R)-2,3-Dihydroxy-3-methylbutanoate + NADP+ <=> 3-Hydroxy-3-methyl-2-oxobutanoic acid + NADPH + H+ (R04440, EC 1.1.1.86). Catalysed by ketol-acid reductoisomerase: BBW65_05005.
(S)-2-Aceto-2-hydroxybutanoate <=> (R)-3-Hydroxy-3-methyl-2-oxopentanoate (R05069, EC 1.1.1.86). Catalysed by ketol-acid reductoisomerase: BBW65_05005.
(R)-3-Hydroxy-3-methyl-2-oxopentanoate <=> (R)-2,3-Dihydroxy-3-methylpentanoate. (R)-2,3-Dihydroxy-3-methylpentanoate + NADP+ <=> (R)-3-Hydroxy-3-methyl-2-oxopentanoate + NADPH + H+ (R05068, EC 1.1.1.86). Catalysed by ketol-acid reductoisomerase: BBW65_05005.
Glycolate + Oxygen <=> Glyoxylate + Hydrogen peroxide (R00475, EC 1.1.3.15). Catalysed by glycolate dehydrogenase FAD-linked subunit: BBW65_07270.
Hydrogen peroxide <=> Oxygen. 2 Hydrogen peroxide <=> Oxygen + 2 H2O (R00009, EC 1.11.1.6). Catalysed by catalase: BBW65_07600.
Glycine <=> L-Serine. 5,10-Methylenetetrahydrofolate + Glycine + H2O <=> Tetrahydrofolate + L-Serine (R00945, EC 2.1.2.1). Catalysed by glycine hydroxymethyltransferase: glyA (BBW65_07295).
Demethylmenaquinol <=> Menaquinol. Demethylmenaquinol + S-Adenosyl-L-methionine <=> Menaquinol + S-Adenosyl-L-homocysteine (R09736, EC 2.1.1.163). Catalysed by demethylmenaquinone methyltransferase / 2-methoxy-6-polyprenyl-1,4-benzoquinol methylase: BBW65_06760.
4-Hydroxybenzoate + all-trans-Polyprenyl diphosphate <=> 4-Hydroxy-3-polyprenylbenzoate. all-trans-Polyprenyl diphosphate + 4-Hydroxybenzoate <=> 4-Hydroxy-3-polyprenylbenzoate + Diphosphate (R05000, EC 2.5.1.39). Catalysed by 4-hydroxybenzoate polyprenyltransferase: BBW65_07630.
4-Hydroxy-3-polyprenylbenzoate <=> 2-Polyprenylphenol. 2-Polyprenylphenol + CO2 <=> 4-Hydroxy-3-polyprenylbenzoate (R04985, EC 4.1.1.98). Catalysed by 4-hydroxy-3-polyprenylbenzoate decarboxylase: BBW65_03730; flavin prenyltransferase: BBW65_06695.
2-Methoxy-6-all-trans-polyprenyl-1,4-benzoquinol <=> 5-Methoxy-2-methyl-3-(all-trans-polyprenyl)benzene-1,4-diol. S-Adenosyl-L-methionine + 2-Methoxy-6-all-trans-polyprenyl-1,4-benzoquinol <=> S-Adenosyl-L-homocysteine + 5-Methoxy-2-methyl-3-(all-trans-polyprenyl)benzene-1,4-diol (R09737, EC 2.1.1.201). Catalysed by demethylmenaquinone methyltransferase / 2-methoxy-6-polyprenyl-1,4-benzoquinol methylase: BBW65_06760.
D-Mannose 6-phosphate <=> D-Mannose 1-phosphate (R01818, EC 5.4.2.8). Catalysed by phosphomannomutase / phosphoglucomutase: BBW65_02110.
D-Mannose 1-phosphate <=> GDP-mannose. GTP + D-Mannose 1-phosphate <=> Diphosphate + GDP-mannose (R00885, EC 2.7.7.13). Catalysed by mannose-1-phosphate guanylyltransferase: BBW65_01220.
Anthraniloyl-CoA <=> 2-Methylquinolin-4-ol. Anthraniloyl-CoA + 2 Malonyl-CoA <=> 2-Methylquinolin-4-ol + 3 CO2 + 3 CoA (R12049, EC 2.3.1.-). Catalysed by acyl carrier protein: BBW65_00055, BBW65_03965, BBW65_07165, BBW65_07670.
L-Methionine <=> S-Adenosyl-L-methionine. Orthophosphate + Diphosphate + S-Adenosyl-L-methionine <=> ATP + L-Methionine + H2O (R00177, EC 2.5.1.6). Catalysed by S-adenosylmethionine synthetase: BBW65_06805.
Chorismate <=> Prephenate (R01715, EC 5.4.99.5). Catalysed by chorismate mutase: BBW65_01560.
Phenylpyruvate <=> L-Phenylalanine. L-Phenylalanine + 2-Oxoglutarate <=> Phenylpyruvate + L-Glutamate (R00694, EC 2.6.1.1). Catalysed by aspartate aminotransferase: BBW65_02125.
trans,trans-Farnesyl diphosphate <=> di-trans,poly-cis-Undecaprenyl diphosphate. trans,trans-Farnesyl diphosphate + 8 Isopentenyl diphosphate <=> di-trans,poly-cis-Undecaprenyl diphosphate + 8 Diphosphate (R06447, EC 2.5.1.31). Catalysed by undecaprenyl diphosphate synthase: BBW65_01160.
trans,trans-Farnesyl diphosphate <=> all-trans-Octaprenyl diphosphate. trans,trans-Farnesyl diphosphate + 5 Isopentenyl diphosphate <=> all-trans-Octaprenyl diphosphate + 5 Diphosphate (R09248, EC 2.5.1.90). Catalysed by octaprenyl-diphosphate synthase: BBW65_01030.
Acyl-carrier protein + Malonyl-CoA <=> Malonyl-[acyl-carrier protein]. Malonyl-CoA + Acyl-carrier protein <=> CoA + Malonyl-[acyl-carrier protein] (R01626, EC 2.3.1.39). Catalysed by [acyl-carrier-protein] S-malonyltransferase: BBW65_03430.
Acetyl-CoA <=> Malonyl-CoA. ATP + Acetyl-CoA + HCO3- <=> ADP + Orthophosphate + Malonyl-CoA (R00742, EC 6.4.1.2). Catalysed by acetyl-CoA carboxylase, biotin carboxylase subunit: BBW65_06945; acetyl-CoA carboxylase carboxyl transferase subunit alpha: BBW65_07175; acetyl-CoA carboxylase carboxyl transferase subunit beta: BBW65_05500; acetyl-CoA carboxylase biotin carboxyl carrier protein: BBW65_06940.
